One subsystem of 1400147.3 (emmamglass/ProbioticsAndWomensHealth), a genome-scale metabolic model of Enterobacter cloacae UCI 24: 9 reactions and 12 genes.
The model file names no subsystems; reactions are grouped by the subsystem or pathway that their identifiers have in BiGG, VMH, KEGG or MetaCyc, so a group may be only a fragment of its pathway.
Identifiers like ecln:ECNIH4_17665 are KEGG genes, often of other species, which seem to stand in for this genome's matching genes.

- Pyruvate + H+ + Glyceraldehyde3-phosphate => 1-deoxy-D-xylulose5-phosphate + CO2 in the cytosol. 1-Deoxy-D-Xylulose-5-Phosphate Synthase (EC 2.2.1.7), encoded by ecln:ECNIH4_17665.
- Toxopyrimidine + ATP <=> ADP + H+ + 4-Amino-5-phosphomethyl-2-methylpyrimidine in the cytosol. Hydroxymethylpyrimidine Kinase (Phosphorylating) (EC 2.7.1.49), encoded by pit:PIN17_A0736 or ecln:ECNIH4_07815 or pro:HMPREF0669_01622.
- 4-Amino-5-phosphomethyl-2-methylpyrimidine + ATP <=> 4-Amino-2-methyl-5-diphosphomethylpyrimidine + ADP in the cytosol. Hydroxymethylpyrimidine Phosphokinase (EC 2.7.4.7), encoded by pit:PIN17_A0736 or ecln:ECNIH4_07815 or pro:HMPREF0669_01622.
- 4-Methyl-5--2-phosphoethyl-thiazole + H+ + 4-Amino-2-methyl-5-diphosphomethylpyrimidine <=> PPi + Thiamine phosphate in the cytosol. Tmp-Ppase (EC 2.5.1.3), encoded by ecln:ECNIH4_01245.
- Thiamine phosphate + H2O => Thiamin + Phosphate + H+ in the cytosol. Rxnqt-4191.D (EC 3.1.3.-, 3.1.3.100, 3.1.3.2), encoded by ecln:ECNIH4_20825 or llm:llmg_1854 or psuu:Psuf_007680.
- TPP + H2O <=> Phosphate + H+ + Thiamine phosphate in the cytosol. Thiamin Diphosphate Phosphohydrolase (EC 3.6.1.15), encoded by ecln:ECNIH4_20825 or psuu:Psuf_007680.
- ADP + Thiamine phosphate => ATP + Thiamin in the cytosol. ATP:thiamine phosphotransferase (EC 2.7.1.89), encoded by ecln:ECNIH4_14010.
- ATP + Thiamine phosphate => ADP + TPP in the cytosol. ATP:thiamin-phosphate phosphotransferase (EC 2.7.4.16), encoded by rxy:Rxyl_2786 or ecln:ECNIH4_17675.
- 4-Methyl-5--2-hydroxyethyl-thiazole + ATP <=> ADP + H+ + 4-Methyl-5--2-phosphoethyl-thiazole in the cytosol. Hydroxyethylthiazole Kinase (EC 2.7.1.50), encoded by ecln:ECNIH4_07810.

Genes: ecln:ECNIH4_20825, llm:llmg_1854, psuu:Psuf_007680, ecln:ECNIH4_17665, ecln:ECNIH4_14010, pit:PIN17_A0736, ecln:ECNIH4_07815, pro:HMPREF0669_01622, ecln:ECNIH4_01245, rxy:Rxyl_2786, ecln:ECNIH4_17675, ecln:ECNIH4_07810

Subsystem: Thiamine metabolism